One subsystem of Kluyvera_ascorbata_ATCC_33433 (opencobra/cobratoolbox), a genome-scale metabolic model of Kluyvera ascorbata ATCC 33433: 24 reactions and 31 genes.

reaction | equation | compartment | EC | gene rule | PMID
aconitase | Citrate <-> Isocitrate | cytosol | 4.2.1.3 | g.241367.CDS.252 and unknown genes and g.241367.CDS.1427 | -
aconitase (half-reaction B, Isocitrate hydro-lyase) | H2O + cis-Aconitate <-> Isocitrate | cytosol | 4.2.1.3 | g.241367.CDS.252 or (unknown gene and g.241367.CDS.1427) | -
Isocitrate lyase | Isocitrate -> Succinate + glyoxylate | cytosol | 4.1.3.1 | g.241367.CDS.2104 | -
succinate dehydrogenase | Succinate + FAD <-> Fumarate + FADH2 | cytosol | 1.3.5.1 | g.241367.CDS.1931 or g.241367.CDS.1939 or ((g.241367.CDS.1191 or g.241367.CDS.2569) and unknown gene and (g.241367.CDS.2570 or g.241367.CDS.1300)) or g.241367.CDS.2911 or (g.241367.CDS.2638 or g.241367.CDS.2282) or g.241367.CDS.2706 | -
fumarate reductase | Fumarate + Menaquinol 8 -> Menaquinone 8 + Succinate | cytosol | - | (g.241367.CDS.1191 or g.241367.CDS.2569) or (g.241367.CDS.2706 and g.241367.CDS.1939 and unknown gene and g.241367.CDS.1931 and g.241367.CDS.2911 and (g.241367.CDS.2638 or g.241367.CDS.2282)) or ((g.241367.CDS.1300 or g.241367.CDS.2570) and (g.241367.CDS.2569 or g.241367.CDS.1191)) | -
Malate dehydrogenase (menaquinone 8 as acceptor) | Menaquinone 8 + (S)-malate(2-) -> Oxaloacetate + Menaquinol 8 | cytosol | - | g.241367.CDS.3187 or g.241367.CDS.1887 | -
malate dehydrogenase | NAD+ + (S)-malate(2-) <-> H+ + NADH + Oxaloacetate | cytosol | 1.1.1.299, 1.1.1.37 | g.241367.CDS.904 or g.241367.CDS.904 | -
ITP oxaloacetate carboxy lyase adding ITP phosphoenolpyruvate forming, irreversible | Oxaloacetate + ITP(3-) -> CO2 + Phosphoenolpyruvate + IDP(3-) | cytosol | - | g.241367.CDS.3409 | -
Oxaloacetate synthase, reversible | H+ + CoA + Citrate <-> H2O + Acetyl-CoA + Oxaloacetate | cytosol | - | g.241367.CDS.1964 or (g.241367.CDS.2791 or g.241367.CDS.1578) | -
phosphoenolpyruvate carboxykinase | ATP + Oxaloacetate -> CO2 + ADP + Phosphoenolpyruvate | cytosol | 4.1.1.49 | g.241367.CDS.994 | -
succinate dehydrogenase (irreversible) | Succinate + Ubiquinone-8 -> Fumarate + Ubiquinol-8 | cytosol | - | (g.241367.CDS.1191 or g.241367.CDS.2569) or (g.241367.CDS.2911 and g.241367.CDS.1931 and (g.241367.CDS.2638 or g.241367.CDS.2282) and g.241367.CDS.1939 and unknown gene and g.241367.CDS.2706) or ((g.241367.CDS.1300 or g.241367.CDS.2570) and (g.241367.CDS.1191 or g.241367.CDS.2569)) | -
fumarate reductase | Fumarate + 2-Demethylmenaquinol 8 -> 2-Demethylmenaquinone 8 + Succinate | cytosol | 1.3.99.1 | (g.241367.CDS.2569 or g.241367.CDS.1191) or (g.241367.CDS.2911 and g.241367.CDS.1931 and (g.241367.CDS.2638 or g.241367.CDS.2282) and g.241367.CDS.1939 and unknown gene and g.241367.CDS.2706) or ((g.241367.CDS.1300 or g.241367.CDS.2570) and (g.241367.CDS.1191 or g.241367.CDS.2569)) | -
succinyl-CoA synthetase (ADP-forming) | CoA + ATP + Succinate <-> phosphate + ADP + Succinyl-CoA | cytosol | 6.2.1.5 | g.241367.CDS.1246 and g.241367.CDS.1029 | -
succinyl-CoA:enzyme N6-(dihydrolipoyl)lysine S-succinyltransferase, irreversible | Succinyl-CoA + dihydrolipoamide -> CoA + S-Succinyldihydrolipoamide | cytosol | - | g.241367.CDS.1389 | -
3-Carboxy-1-hydroxypropyl-ThPP:lipoamide | lipoamide + 3-Carboxy-1-hydroxypropyl-ThPP <-> Thiamine diphosphate + S-Succinyldihydrolipoamide | cytosol | - | g.241367.CDS.1559 | -
2-oxoglutarate dehydrogenase | H+ + Thiamine diphosphate + 2-Oxoglutarate -> CO2 + 3-Carboxy-1-hydroxypropyl-ThPP | cytosol | - | g.241367.CDS.1559 | -
fumarate reductase | Fumarate + Ubiquinol-8 -> Succinate + Ubiquinone-8 | cytosol | - | - | -
fumarase | H2O + Fumarate <-> (S)-malate(2-) | cytosol | 4.2.1.2 | (g.241367.CDS.4268 or g.241367.CDS.2744) or g.241367.CDS.4356 | -
(S)-Malate:FAD oxidoreductase, irreversible | FAD + (S)-malate(2-) -> Oxaloacetate + FADH2 | cytosol | - | g.241367.CDS.1887 or g.241367.CDS.3187 | -
Malate dehydrogenase (ubiquinone 8 as acceptor) | Ubiquinone-8 + (S)-malate(2-) -> Oxaloacetate + Ubiquinol-8 | cytosol | - | g.241367.CDS.3187 or g.241367.CDS.1887 | -
malic enzyme (NAD) | NAD+ + (S)-malate(2-) -> pyruvate + NADH + CO2 | cytosol | 1.1.1.38, 1.1.1.39 | g.241367.CDS.3766 | -
aconitase (half-reaction A, Citrate hydro-lyase) | Citrate <-> H2O + cis-Aconitate | cytosol | 4.2.1.3 | g.241367.CDS.252 or (unknown gene and g.241367.CDS.1427) | -
Citrate lyase | Citrate -> acetate + Oxaloacetate | cytosol | 4.1.3.6 | g.241367.CDS.483 or g.241367.CDS.538 | -
succinate dehyrdogenase | Ubiquinone-8 + FADH2 <-> Ubiquinol-8 + FAD | cytosol | - | ((g.241367.CDS.2569 or g.241367.CDS.1191) and (g.241367.CDS.2570 or g.241367.CDS.1300)) or g.241367.CDS.1931 or g.241367.CDS.1939 | -

Subsystem: Citric acid cycle